Pantothenate and CoA biosynthesis in Neisseria lactamica
Subsystem of 486.36 (emmamglass/PATHGENN), a genome-scale metabolic model of Neisseria lactamica. It holds 12 reactions and 13 genes.
The model file names no subsystems; reactions are grouped by the subsystem or pathway that their identifiers have in BiGG, VMH, KEGG or MetaCyc, so a group may be only a fragment of its pathway.
The model names genes by KEGG entries, such as nla:NLA_4910. These are probably homologs, not this organism's own genes.

reaction | equation | compartment | EC | gene rule | PMID
CoA:apo-[acyl-carrier-protein] pantetheinephosphotransferase | apo-ACP + CoA ⇌ Adenosine 3-5-bisphosphate + ACP | cytosol | 2.7.8.-, 2.7.8.7 | nla:NLA_4910 or nla:NLA_5770 | -
Acetolactate Synthase | 2 Pyruvate + H+ → ALCTT + CO2 | cytosol | 2.2.1.6 | nla:NLA_7070 or rub:GBA63_11955 or nla:NLA_7060 | -
2,3-Dihydroxy-3-Methylbutanoate:Nadp+ Oxidoreductase (Isomerizing) | NADPH + H+ + ALCTT ⇌ NADP + 2,3-Dihydroxy-isovalerate | cytosol | 1.1.1.86 | nla:NLA_7090 | -
2,3-Dihydroxy-3-methylbutanoate hydro-lyase | 2,3-Dihydroxy-isovalerate → H2O + 3-Methyl-2-oxobutanoate | cytosol | 4.2.1.9 | nla:NLA_9870 | -
3-CH3-2-OXOBUTANOATE-OH-CH3-XFER-RXN | H2O + 3-Methyl-2-oxobutanoate + 5-10-Methylenetetrahydrofolate ⇌ 2-Dehydropantoate + Tetrahydrofolate | cytosol | 2.1.2.11 | nms:NMBM01240355_0864 | -
ATP:pantothenate 4'-phosphotransferase | PAN + ATP ⇌ 4-phosphopantothenate + ADP + H+ | cytosol | 2.7.1.33 | nla:NLA_2470 | -
(R)-4'-Phosphopantothenate:L-Cysteine Ligase | 4-phosphopantothenate + CTP + L-Cysteine → PPi + CMP + 2 H+ + (R)-4'-Phosphopantothenoyl-L-cysteine | cytosol | 6.3.2.5 | nla:NLA_6260 | -
ATP:pantothenate 4'-phosphotransferase | N-Pantothenoylcysteine + ATP ⇌ (R)-4'-Phosphopantothenoyl-L-cysteine + ADP + H+ | cytosol | 2.7.1.33 | nla:NLA_2470 | -
N-[(R)-4'-Phosphopantothenoyl]-L-cysteine carboxy-lyase | (R)-4'-Phosphopantothenoyl-L-cysteine + H+ → CO2 + Phosphopantetheine | cytosol | 4.1.1.36 | nla:NLA_6260 | -
ATP:pantothenate 4'-phosphotransferase | Pantetheine + ATP ⇌ Phosphopantetheine + ADP + H+ | cytosol | 2.7.1.33, 2.7.1.34 | nla:NLA_2470 | -
Pantetheine-Phosphate Adenylyltransferase | ATP + Phosphopantetheine → PPi + Dephospho-CoA | cytosol | 2.7.7.3 | nla:NLA_3580 | -
Dephospho-Coa Kinase | Dephospho-CoA + ATP → ADP + CoA + H+ | cytosol | 2.7.1.24 | asu:Asuc_0609 or nme:NMB0331 | -